# Biosynthesis of cofactors - Blautia massiliensis
KEGG pathway bmas01240
Organism: Blautia massiliensis (Prokaryotes > Bacteria > Clostridia > Blautia)
The steps and any description are KEGG's general ones. This genome's genes are matched to them by orthology.
Class: Pathway map

De novo pyrimidine biosynthesis, glutamine (+ PRPP) => UMP (module M00051, complete in this genome):
1. L-Glutamine => Carbamoyl phosphate. 2 ATP + L-Glutamine + HCO3- + H2O <=> 2 ADP + Orthophosphate + L-Glutamate + Carbamoyl phosphate (R00575, EC 6.3.5.5). Catalysed by carbamoyl-phosphate synthase large subunit: carB (LK422_03150); carbamoyl-phosphate synthase small subunit: LK422_03145.
2. Carbamoyl phosphate => N-Carbamoyl-L-aspartate. Carbamoyl phosphate + L-Aspartate <=> Orthophosphate + N-Carbamoyl-L-aspartate (R01397, EC 2.1.3.2). Catalysed by aspartate carbamoyltransferase catalytic subunit: pyrB (LK422_05260); aspartate carbamoyltransferase regulatory subunit: LK422_05255.
3. N-Carbamoyl-L-aspartate => (S)-Dihydroorotate. (S)-Dihydroorotate + H2O <=> N-Carbamoyl-L-aspartate (R01993, EC 3.5.2.3). Catalysed by dihydroorotase: LK422_05705.
4. (S)-Dihydroorotate => Orotate. (S)-Dihydroorotate + NAD+ <=> Orotate + H+ + NADH (R01869, EC 1.3.1.14). Catalysed by dihydroorotate dehydrogenase electron transfer subunit: LK422_05715; dihydroorotate dehydrogenase (NAD+) catalytic subunit: LK422_05720.
5. Orotate + 5-Phospho-alpha-D-ribose 1-diphosphate => Orotidine 5'-phosphate. Orotidine 5'-phosphate + Diphosphate <=> Orotate + 5-Phospho-alpha-D-ribose 1-diphosphate (R01870, EC 2.4.2.10). Catalysed by orotate phosphoribosyltransferase: pyrE (LK422_05725).
6. Orotidine 5'-phosphate => UMP. Orotidine 5'-phosphate <=> UMP + CO2 (R00965, EC 4.1.1.23). Catalysed by orotidine-5'-phosphate decarboxylase: pyrF (LK422_05710).

NAD biosynthesis, aspartate => quinolinate => NAD (module M00115, complete in this genome):
1. L-Aspartate => Iminoaspartate. L-Aspartate + Oxygen <=> Iminoaspartate + Hydrogen peroxide (R00481, EC 1.4.3.16). Catalysed by L-aspartate oxidase: LK422_05095.
2. Iminoaspartate => Quinolinate. Quinolinate + 2 H2O + Orthophosphate <=> Iminoaspartate + Glycerone phosphate (R04292, EC 2.5.1.72). Catalysed by quinolinate synthase: nadA (LK422_05090).
3. Quinolinate => Nicotinate D-ribonucleotide. Nicotinate D-ribonucleotide + Diphosphate + CO2 <=> Quinolinate + 5-Phospho-alpha-D-ribose 1-diphosphate (R03348, EC 2.4.2.19). Catalysed by nicotinate-nucleotide pyrophosphorylase (carboxylating): nadC (LK422_05100).
4. Nicotinate D-ribonucleotide => Deamino-NAD+. ATP + Nicotinate D-ribonucleotide <=> Diphosphate + Deamino-NAD+ (R03005, EC 2.7.7.18). Catalysed by nicotinate-nucleotide adenylyltransferase: nadD (LK422_07090).
5. Deamino-NAD+ => NAD+. ATP + Deamino-NAD+ + L-Glutamine + H2O <=> AMP + Diphosphate + NAD+ + L-Glutamate (R00257, EC 6.3.5.1). Catalysed by NAD+ synthase (glutamine-hydrolysing): LK422_04170.

Coenzyme A biosynthesis, pantothenate => CoA (module M00120, complete in this genome):
1. Pantothenate => D-4'-Phosphopantothenate. ATP + Pantothenate <=> ADP + D-4'-Phosphopantothenate (R03018, EC 2.7.1.33). Catalysed by type III pantothenate kinase: LK422_09285.
2. D-4'-Phosphopantothenate => (R)-4'-Phosphopantothenoyl-L-cysteine. CTP + D-4'-Phosphopantothenate + L-Cysteine <=> CMP + Diphosphate + (R)-4'-Phosphopantothenoyl-L-cysteine (R04231, EC 6.3.2.5). Catalysed by phosphopantothenoylcysteine decarboxylase / phosphopantothenate---cysteine ligase: coaBC (LK422_09295).
3. (R)-4'-Phosphopantothenoyl-L-cysteine => Pantetheine 4'-phosphate. (R)-4'-Phosphopantothenoyl-L-cysteine <=> Pantetheine 4'-phosphate + CO2 (R03269, EC 4.1.1.36). Catalysed by phosphopantothenoylcysteine decarboxylase / phosphopantothenate---cysteine ligase: coaBC.
4. Pantetheine 4'-phosphate => Dephospho-CoA. ATP + Pantetheine 4'-phosphate <=> Diphosphate + Dephospho-CoA (R03035, EC 2.7.7.3). Catalysed by pantetheine-phosphate adenylyltransferase: coaD (LK422_08650).
5. Dephospho-CoA => CoA. ATP + Dephospho-CoA <=> ADP + CoA (R00130, EC 2.7.1.24). Catalysed by dephospho-CoA kinase: coaE (LK422_06475).

Cobalamin biosynthesis, anaerobic, uroporphyrinogen III => sirohydrochlorin => cobyrinate a,c-diamide (module M00924, partly present):
1. Uroporphyrinogen III => Precorrin 2. 2 S-Adenosyl-L-methionine + Uroporphyrinogen III <=> 2 S-Adenosyl-L-homocysteine + Precorrin 2 (R03194, EC 2.1.1.107). Catalysed by uroporphyrinogen III methyltransferase / synthase: cobA (LK422_06395).
2. Precorrin 2 => Sirohydrochlorin. Reaction R03947. No gene is listed for this step.
3. Sirohydrochlorin => Cobalt-sirohydrochlorin. Sirohydrochlorin + Cobalt ion <=> Cobalt-sirohydrochlorin + 2 H+ (R05807, EC 4.99.1.3). Catalysed by sirohydrochlorin cobaltochelatase: LK422_06375, LK422_13560.
4. Cobalt-sirohydrochlorin => Cobalt-factor III. Cobalt-sirohydrochlorin + S-Adenosyl-L-methionine <=> Cobalt-factor III + S-Adenosyl-L-homocysteine (R05808, EC 2.1.1.151). Catalysed by precorrin-2/cobalt-factor-2 C20-methyltransferase: cobI (LK422_09175).
5. Cobalt-factor III => Cobalt-precorrin 4. S-Adenosyl-L-methionine + Cobalt-factor III + Reduced acceptor <=> S-Adenosyl-L-homocysteine + Cobalt-precorrin 4 + Acceptor (R11580, EC 2.1.1.272). Catalysed by precorrin-3B C17-methyltransferase / cobalt-factor III methyltransferase: cobJ (LK422_09160).
6. Cobalt-precorrin 4 => Cobalt-precorrin 5A. Cobalt-precorrin 4 + S-Adenosyl-L-methionine <=> Cobalt-precorrin 5A + S-Adenosyl-L-homocysteine (R05810, EC 2.1.1.271). Catalysed by precorrin-4/cobalt-precorrin-4 C11-methyltransferase: cobM (LK422_09170).
7. Cobalt-precorrin 5A => Cobalt-precorrin 5B. Reaction R07772. No gene is listed for this step.
8. Cobalt-precorrin 5B => Cobalt-precorrin 6. Cobalt-precorrin 5B + S-Adenosyl-L-methionine <=> Cobalt-precorrin 6 + S-Adenosyl-L-homocysteine (R07773, EC 2.1.1.195). Catalysed by cobalt-precorrin-5B (C1)-methyltransferase: cbiD (LK422_09180).
9. Cobalt-precorrin 6 => Cobalt-dihydro-precorrin 6. Reaction R05812. No gene is listed for this step.
10. Cobalt-dihydro-precorrin 6 => Cobalt-precorrin 7. Cobalt-dihydro-precorrin 6 + S-Adenosyl-L-methionine <=> Cobalt-precorrin 7 + S-Adenosyl-L-homocysteine + CO2 (R07774, EC 2.1.1.196). Catalysed by precorrin-6B C5,15-methyltransferase / cobalt-precorrin-6B C5,C15-methyltransferase: LK422_09155.
11. Cobalt-precorrin 7 => Cobalt-precorrin 8. Cobalt-precorrin 7 + S-Adenosyl-L-methionine <=> Cobalt-precorrin 8 + S-Adenosyl-L-homocysteine (R07775, EC 2.1.1.289). Catalysed by precorrin-6B C5,15-methyltransferase / cobalt-precorrin-6B C5,C15-methyltransferase: LK422_09155.
12. Cobalt-precorrin 8 <=> Cobyrinate (R05814, EC 5.4.99.60). Catalysed by precorrin-8X/cobalt-precorrin-8 methylmutase: LK422_09130.
13. Cobyrinate => Cob(II)yrinate a,c diamide. Cobyrinate + 2 L-Glutamine + 2 ATP + 2 H2O <=> Cob(II)yrinate a,c diamide + 2 L-Glutamate + 2 ADP + 2 Orthophosphate (R05815, EC 6.3.5.11). Catalysed by cobyrinic acid a,c-diamide synthase: LK422_09150.

Riboflavin biosynthesis, plants and bacteria, GTP => riboflavin/FMN/FAD (module M00125, partly present):
1. GTP => 2,5-Diamino-6-(5-phospho-D-ribosylamino)pyrimidin-4(3H)-one. GTP + 4 H2O <=> Formate + 2,5-Diamino-6-(5-phospho-D-ribosylamino)pyrimidin-4(3H)-one + 2 Orthophosphate (R00425, EC 3.5.4.25). Catalysed by 3,4-dihydroxy 2-butanone 4-phosphate synthase / GTP cyclohydrolase II: LK422_10065.
2. 2,5-Diamino-6-(5-phospho-D-ribosylamino)pyrimidin-4(3H)-one => 5-Amino-6-(5'-phosphoribosylamino)uracil. 2,5-Diamino-6-(5-phospho-D-ribosylamino)pyrimidin-4(3H)-one + H2O <=> 5-Amino-6-(5'-phosphoribosylamino)uracil + Ammonia (R03459, EC 3.5.4.26). Catalysed by diaminohydroxyphosphoribosylaminopyrimidine deaminase / 5-amino-6-(5-phosphoribosylamino)uracil reductase: ribD (LK422_10075).
3. 5-Amino-6-(5'-phosphoribosylamino)uracil => 5-Amino-6-(5'-phospho-D-ribitylamino)uracil. 5-Amino-6-(5'-phospho-D-ribitylamino)uracil + NADP+ <=> 5-Amino-6-(5'-phosphoribosylamino)uracil + NADPH + H+ (R03458, EC 1.1.1.193). Catalysed by diaminohydroxyphosphoribosylaminopyrimidine deaminase / 5-amino-6-(5-phosphoribosylamino)uracil reductase: ribD.
4. 5-Amino-6-(5'-phospho-D-ribitylamino)uracil => 5-Amino-6-(1-D-ribitylamino)uracil. Reaction R07280. No gene is listed for this step.
5. New starting compound: D-Ribulose 5-phosphate => L-3,4-Dihydroxybutan-2-one 4-phosphate. D-Ribulose 5-phosphate <=> L-3,4-Dihydroxybutan-2-one 4-phosphate + Formate (R07281, EC 4.1.99.12). Catalysed by 3,4-dihydroxy 2-butanone 4-phosphate synthase / GTP cyclohydrolase II: LK422_10065.
6. 5-Amino-6-(1-D-ribitylamino)uracil + L-3,4-Dihydroxybutan-2-one 4-phosphate => 6,7-Dimethyl-8-(D-ribityl)lumazine. 5-Amino-6-(1-D-ribitylamino)uracil + L-3,4-Dihydroxybutan-2-one 4-phosphate <=> 6,7-Dimethyl-8-(D-ribityl)lumazine + 2 H2O + Orthophosphate (R04457, EC 2.5.1.78). Catalysed by 6,7-dimethyl-8-ribityllumazine synthase: ribE (LK422_10060).
7. 6,7-Dimethyl-8-(D-ribityl)lumazine => Riboflavin. 2 6,7-Dimethyl-8-(D-ribityl)lumazine <=> Riboflavin + 5-Amino-6-(1-D-ribitylamino)uracil (R00066, EC 2.5.1.9). Catalysed by riboflavin synthase: ribE (LK422_10070).
8. Riboflavin => FMN. ATP + Riboflavin <=> ADP + FMN (R00549, EC 2.7.1.26). Catalysed by riboflavin kinase / FMN adenylyltransferase: LK422_05395.
9. FMN => FAD. ATP + FMN <=> Diphosphate + FAD (R00161, EC 2.7.7.2). Catalysed by riboflavin kinase / FMN adenylyltransferase: LK422_05395.

Cobalamin biosynthesis, cobyrinate a,c-diamide => cobalamin (module M00122, partly present):
1. Cob(II)yrinate a,c diamide => Adenosyl cobyrinate a,c diamide. Reaction R12184. No gene is listed for this step.
2. Adenosyl cobyrinate a,c diamide => Adenosyl cobyrinate hexaamide. Adenosyl cobyrinate a,c diamide + 4 L-Glutamine + 4 ATP + 4 H2O <=> Adenosyl cobyrinate hexaamide + 4 L-Glutamate + 4 Orthophosphate + 4 ADP (R05225, EC 6.3.5.10). Catalysed by adenosylcobyric acid synthase: LK422_09135.
3. Adenosyl cobyrinate hexaamide => Adenosyl cobinamide. ATP + Adenosyl cobyrinate hexaamide + (R)-1-Aminopropan-2-ol <=> ADP + Orthophosphate + Adenosyl cobinamide (R07302, EC 6.3.1.10). Catalysed by adenosylcobinamide-phosphate synthase: cbiB (LK422_09145).
4. Adenosyl cobinamide => Adenosyl cobinamide phosphate. Adenosyl cobinamide + ATP <=> Adenosyl cobinamide phosphate + ADP (R05221, EC 2.7.1.156). Catalysed by adenosylcobinamide kinase / adenosylcobinamide-phosphate guanylyltransferase: LK422_09400. Alternatively: Adenosyl cobinamide + GTP <=> Adenosyl cobinamide phosphate + GDP (R06558, EC 2.7.1.156). Catalysed by adenosylcobinamide kinase / adenosylcobinamide-phosphate guanylyltransferase: LK422_09400.
* Alternative to steps 3-4: Adenosyl cobyrinate hexaamide => Adenosyl cobinamide phosphate. Adenosyl cobyrinate hexaamide + D-1-Aminopropan-2-ol O-phosphate + ATP <=> Adenosyl cobinamide phosphate + ADP + Orthophosphate (R06529, EC 6.3.1.10). Catalysed by adenosylcobinamide-phosphate synthase: cbiB.
5. Adenosyl cobinamide phosphate => Adenosine-GDP-cobinamide. Adenosyl cobinamide phosphate + GTP <=> Adenosine-GDP-cobinamide + Diphosphate (R05222, EC 2.7.7.62). Catalysed by adenosylcobinamide kinase / adenosylcobinamide-phosphate guanylyltransferase: LK422_09400.
6. New starting compound: Dimethylbenzimidazole => N1-(5-Phospho-alpha-D-ribosyl)-5,6-dimethylbenzimidazole. Nicotinate D-ribonucleotide + Dimethylbenzimidazole <=> Nicotinate + N1-(5-Phospho-alpha-D-ribosyl)-5,6-dimethylbenzimidazole + H+ (R04148, EC 2.4.2.21). Catalysed by nicotinate-nucleotide--dimethylbenzimidazole phosphoribosyltransferase: cobT (LK422_09405).
7. N1-(5-Phospho-alpha-D-ribosyl)-5,6-dimethylbenzimidazole => alpha-Ribazole. Reaction R04594. No gene is listed for this step.
8. Adenosine-GDP-cobinamide + alpha-Ribazole => Cobamide coenzyme. Reaction R05223. No gene is listed for this step.

Cobalamin biosynthesis, aerobic, uroporphyrinogen III => precorrin 2 => cobyrinate a,c-diamide (module M00925, partly present):
1. Uroporphyrinogen III => Precorrin 2. Reaction R03194 (cobA), as in step 1 of module M00924.
2. Precorrin 2 => Precorrin 3A. S-Adenosyl-L-methionine + Precorrin 2 <=> S-Adenosyl-L-homocysteine + Precorrin 3A + H+ (R03948, EC 2.1.1.130). Catalysed by precorrin-2/cobalt-factor-2 C20-methyltransferase: cobI.
3. Precorrin 3A => Precorrin 3B. Reaction R05217. No gene is listed for this step.
4. Precorrin 3B => Precorrin 4. S-Adenosyl-L-methionine + Precorrin 3B <=> S-Adenosyl-L-homocysteine + Precorrin 4 (R05180, EC 2.1.1.131). Catalysed by precorrin-3B C17-methyltransferase / cobalt-factor III methyltransferase: cobJ.
5. Precorrin 4 => Precorrin 5. S-Adenosyl-L-methionine + Precorrin 4 <=> S-Adenosyl-L-homocysteine + Precorrin 5 (R05181, EC 2.1.1.133). Catalysed by precorrin-4/cobalt-precorrin-4 C11-methyltransferase: cobM.
6. Precorrin 5 => Precorrin 6X. Reaction R05219. No gene is listed for this step.
7. Precorrin 6X => Precorrin 6Y. Reaction R05150. No gene is listed for this step.
8. Precorrin 6Y => Precorrin 8X. 2 S-Adenosyl-L-methionine + Precorrin 6Y <=> 2 S-Adenosyl-L-homocysteine + Precorrin 8X + CO2 (R05149, EC 2.1.1.132). Catalysed by precorrin-6B C5,15-methyltransferase / cobalt-precorrin-6B C5,C15-methyltransferase: LK422_09155.
9. Precorrin 8X <=> Hydrogenobyrinate (R05177, EC 5.4.99.61). Catalysed by precorrin-8X/cobalt-precorrin-8 methylmutase: LK422_09130.
10. Hydrogenobyrinate => Hydrogenobyrinate a,c diamide. Hydrogenobyrinate + 2 L-Glutamine + 2 ATP + 2 H2O <=> Hydrogenobyrinate a,c diamide + 2 Orthophosphate + 2 L-Glutamate + 2 ADP (R05224, EC 6.3.5.9). Catalysed by cobyrinic acid a,c-diamide synthase: LK422_09150.
11. Hydrogenobyrinate a,c diamide => Cob(II)yrinate a,c diamide. Reaction R05227. No gene is listed for this step.

Thiamine biosynthesis, prokaryotes, AIR (+ DXP/tyrosine) => TMP/TPP (module M00127, partly present):
1. Sulfur-carrier protein => Adenylyl-[sulfur-carrier protein]. Reaction R07459. No gene is listed for this step.
2. Adenylyl-[sulfur-carrier protein] => Thiocarboxy-[sulfur-carrier protein]. [Enzyme]-S-sulfanylcysteine + Adenylyl-[sulfur-carrier protein] + Reduced acceptor <=> AMP + Thiocarboxy-[sulfur-carrier protein] + [Enzyme]-cysteine + Acceptor (R07461, EC 2.8.1.4). Catalysed by tRNA uracil 4-sulfurtransferase: thiI (LK422_12275).
3. New starting compound: L-Tyrosine => Iminoglycine. L-Tyrosine + S-Adenosyl-L-methionine + Reduced acceptor <=> Iminoglycine + 4-Cresol + 5'-Deoxyadenosine + L-Methionine + Acceptor (R10246, EC 4.1.99.19). Catalysed by 2-iminoacetate synthase: thiH (LK422_16890).
4. 1-Deoxy-D-xylulose 5-phosphate + Iminoglycine + Thiocarboxy-[sulfur-carrier protein] => 2-[(2R,5Z)-2-Carboxy-4-methylthiazol-5(2H)-ylidene]ethyl phosphate. 1-Deoxy-D-xylulose 5-phosphate + Iminoglycine + Thiocarboxy-[sulfur-carrier protein] <=> 2-[(2R,5Z)-2-Carboxy-4-methylthiazol-5(2H)-ylidene]ethyl phosphate + Sulfur-carrier protein + 2 H2O (R10247, EC 2.8.1.10). Catalysed by thiazole synthase: LK422_16885.
5. 2-[(2R,5Z)-2-Carboxy-4-methylthiazol-5(2H)-ylidene]ethyl phosphate => 2-(2-Carboxy-4-methylthiazol-5-yl)ethyl phosphate. Reaction R09977. No gene is listed for this step.
6. New starting compound: Aminoimidazole ribotide => 4-Amino-2-methyl-5-(phosphooxymethyl)pyrimidine. Aminoimidazole ribotide + S-Adenosyl-L-methionine <=> 4-Amino-2-methyl-5-(phosphooxymethyl)pyrimidine + 5'-Deoxyadenosine + L-Methionine + Formate + CO (R03472, EC 4.1.99.17). Catalysed by phosphomethylpyrimidine synthase: thiC (LK422_14845).
7. 4-Amino-2-methyl-5-(phosphooxymethyl)pyrimidine => 4-Amino-5-hydroxymethyl-2-methylpyrimidine diphosphate. ATP + 4-Amino-2-methyl-5-(phosphooxymethyl)pyrimidine <=> ADP + 4-Amino-5-hydroxymethyl-2-methylpyrimidine diphosphate (R04509, EC 2.7.4.7). Catalysed by hydroxymethylpyrimidine/phosphomethylpyrimidine kinase: thiD (LK422_08450).
8. 4-Amino-5-hydroxymethyl-2-methylpyrimidine diphosphate + 2-(2-Carboxy-4-methylthiazol-5-yl)ethyl phosphate => Thiamin monophosphate. 4-Amino-5-hydroxymethyl-2-methylpyrimidine diphosphate + 2-(2-Carboxy-4-methylthiazol-5-yl)ethyl phosphate <=> Thiamin monophosphate + Diphosphate + CO2 (R10712, EC 2.5.1.3). Catalysed by thiamine-phosphate pyrophosphorylase: thiE (LK422_15410).
9. Thiamin monophosphate => Thiamin diphosphate. Reaction R00617. No gene is listed for this step.

Heme biosynthesis, plants and bacteria, glutamate => heme (module M00121, partly present):
1. L-Glutamate => L-Glutamyl-tRNA(Glu). tRNA(Glu) + L-Glutamate + ATP <=> L-Glutamyl-tRNA(Glu) + Diphosphate + AMP (R05578, EC 6.1.1.17). Catalysed by glutamyl-tRNA synthetase: gltX (LK422_11210).
2. L-Glutamyl-tRNA(Glu) => (S)-4-Amino-5-oxopentanoate. L-Glutamyl-tRNA(Glu) + NADPH + H+ <=> (S)-4-Amino-5-oxopentanoate + tRNA(Glu) + NADP+ (R04109, EC 1.2.1.70). Catalysed by glutamyl-tRNA reductase: hemA (LK422_06380).
3. (S)-4-Amino-5-oxopentanoate => 5-Aminolevulinate. 5-Aminolevulinate <=> (S)-4-Amino-5-oxopentanoate (R02272, EC 5.4.3.8). Catalysed by glutamate-1-semialdehyde 2,1-aminomutase: hemL (LK422_06405).
4. 5-Aminolevulinate => Porphobilinogen. 2 5-Aminolevulinate <=> Porphobilinogen + 2 H2O (R00036, EC 4.2.1.24). Catalysed by porphobilinogen synthase: hemB (LK422_06400).
5. Porphobilinogen => Hydroxymethylbilane. 4 Porphobilinogen + H2O <=> Hydroxymethylbilane + 4 Ammonia (R00084, EC 2.5.1.61). Catalysed by hydroxymethylbilane synthase: hemC (LK422_06390).
6. Hydroxymethylbilane => Uroporphyrinogen III. Hydroxymethylbilane <=> Uroporphyrinogen III + H2O (R03165, EC 4.2.1.75). Catalysed by uroporphyrinogen III methyltransferase / synthase: cobA.
7. Uroporphyrinogen III => Coproporphyrinogen III. Reaction R03197. No gene is listed for this step.
8. Coproporphyrinogen III => Protoporphyrinogen IX. Reaction R03220 or R06895. No gene is listed for this step.
9. Protoporphyrinogen IX => Protoporphyrin. Reaction R03222 or R09489 or R12605. No gene is listed for this step.
10. Protoporphyrin => Heme. Reaction R00310. No gene is listed for this step.

Pimeloyl-ACP biosynthesis, BioC-BioH pathway, malonyl-ACP => pimeloyl-ACP (module M00572, partly present):
1. Malonyl-[acyl-carrier protein] => Malonyl-[acp] methyl ester. Reaction R09543. No gene is listed for this step.
2. Malonyl-[acp] methyl ester => 3-Ketoglutaryl-[acp] methyl ester. Malonyl-[acp] methyl ester + Malonyl-[acyl-carrier protein] <=> 3-Ketoglutaryl-[acp] methyl ester + CO2 + Acyl-carrier protein (R10115, EC 2.3.1.179). Catalysed by 3-oxoacyl-[acyl-carrier-protein] synthase II: fabF (LK422_02015).
3. 3-Ketoglutaryl-[acp] methyl ester => 3-Hydroxyglutaryl-[acp] methyl ester. 3-Ketoglutaryl-[acp] methyl ester + NADPH + H+ <=> 3-Hydroxyglutaryl-[acp] methyl ester + NADP+ (R10116, EC 1.1.1.100). Catalysed by 3-oxoacyl-[acyl-carrier protein] reductase: fabG (LK422_02010).
4. 3-Hydroxyglutaryl-[acp] methyl ester => Enoylglutaryl-[acp] methyl ester. 3-Hydroxyglutaryl-[acp] methyl ester <=> Enoylglutaryl-[acp] methyl ester + H2O (R10117, EC 4.2.1.59). Catalysed by 3-hydroxyacyl-[acyl-carrier-protein] dehydratase: fabZ (LK422_02025).
5. Enoylglutaryl-[acp] methyl ester => Glutaryl-[acp] methyl ester. Reaction R10118. No gene is listed for this step.
6. Glutaryl-[acp] methyl ester => 3-Ketopimeloyl-[acp] methyl ester. Glutaryl-[acp] methyl ester + Malonyl-[acyl-carrier protein] <=> 3-Ketopimeloyl-[acp] methyl ester + CO2 + Acyl-carrier protein (R10119, EC 2.3.1.179). Catalysed by 3-oxoacyl-[acyl-carrier-protein] synthase II: fabF.
7. 3-Ketopimeloyl-[acp] methyl ester => 3-Hydroxypimeloyl-[acp] methyl ester. 3-Ketopimeloyl-[acp] methyl ester + NADPH + H+ <=> 3-Hydroxypimeloyl-[acp] methyl ester + NADP+ (R10120, EC 1.1.1.100). Catalysed by 3-oxoacyl-[acyl-carrier protein] reductase: fabG.
8. 3-Hydroxypimeloyl-[acp] methyl ester => Enoylpimeloyl-[acp] methyl ester. 3-Hydroxypimeloyl-[acp] methyl ester <=> Enoylpimeloyl-[acp] methyl ester + H2O (R10121, EC 4.2.1.59). Catalysed by 3-hydroxyacyl-[acyl-carrier-protein] dehydratase: fabZ.
9. Enoylpimeloyl-[acp] methyl ester => Pimeloyl-[acyl-carrier protein] methyl ester. Reaction R10122. No gene is listed for this step.
10. Pimeloyl-[acyl-carrier protein] methyl ester => Pimeloyl-[acyl-carrier protein]. Reaction R09725. No gene is listed for this step.

Pantothenate biosynthesis, valine/L-aspartate => pantothenate (module M00119, partly present):
1. L-Valine <=> 3-Methyl-2-oxobutanoic acid. L-Valine + 2-Oxoglutarate <=> 3-Methyl-2-oxobutanoic acid + L-Glutamate (R01214, EC 2.6.1.42). Catalysed by branched-chain amino acid aminotransferase: LK422_11770.
2. 3-Methyl-2-oxobutanoic acid => 2-Dehydropantoate. Reaction R01226. No gene is listed for this step.
3. 2-Dehydropantoate => (R)-Pantoate. (R)-Pantoate + NADP+ <=> 2-Dehydropantoate + NADPH + H+ (R02472, EC 1.1.1.169). Catalysed by 2-dehydropantoate 2-reductase: LK422_12005, LK422_15630.
4. New starting compound: L-Aspartate => beta-Alanine. L-Aspartate <=> beta-Alanine + CO2 (R00489, EC 4.1.1.11). Catalysed by aspartate 1-decarboxylase: LK422_14860.
5. (R)-Pantoate + beta-Alanine => Pantothenate. ATP + (R)-Pantoate + beta-Alanine <=> AMP + Diphosphate + Pantothenate (R02473, EC 6.3.2.1). Catalysed by pantoate--beta-alanine ligase: panC (LK422_14855).

Adenine ribonucleotide biosynthesis, IMP => ADP,ATP (module M00049, partly present):
1. IMP => N6-(1,2-Dicarboxyethyl)-AMP. GTP + IMP + L-Aspartate <=> GDP + Orthophosphate + N6-(1,2-Dicarboxyethyl)-AMP (R01135, EC 6.3.4.4). Catalysed by adenylosuccinate synthase: LK422_12170.
2. N6-(1,2-Dicarboxyethyl)-AMP => AMP. N6-(1,2-Dicarboxyethyl)-AMP <=> Fumarate + AMP (R01083, EC 4.3.2.2). Catalysed by adenylosuccinate lyase: purB (LK422_12175).
3. AMP => ADP. ATP + AMP <=> 2 ADP (R00127, EC 2.7.4.3). Catalysed by adenylate kinase: LK422_12940.
4. ADP => ATP. Reaction R00331. No gene is listed for this step.

Pyrimidine ribonucleotide biosynthesis, UMP => UDP/UTP,CDP/CTP (module M00052, partly present):
1. UMP <=> UDP. ATP + UMP <=> ADP + UDP (R00158, EC 2.7.4.22). Catalysed by uridylate kinase: pyrH (LK422_05925).
2. UDP <=> UTP. Reaction R00156. No gene is listed for this step.
3. UTP => CTP. ATP + UTP + Ammonia <=> ADP + Orthophosphate + CTP (R00571, EC 6.3.4.2). Catalysed by CTP synthase: LK422_05135. Alternatively: ATP + UTP + L-Glutamine + H2O <=> ADP + Orthophosphate + CTP + L-Glutamate (R00573, EC 6.3.4.2). Catalysed by CTP synthase: LK422_05135.
4. CTP <=> CDP. Reaction R00570. No gene is listed for this step.

C1-unit interconversion, prokaryotes (module M00140, partly present):
1. Tetrahydrofolate => 5,10-Methylenetetrahydrofolate. Reaction R00945. No gene is listed for this step.
2. 5,10-Methylenetetrahydrofolate <=> 5,10-Methenyltetrahydrofolate. 5,10-Methylenetetrahydrofolate + NADP+ <=> 5,10-Methenyltetrahydrofolate + NADPH (R01220, EC 1.5.1.5). Catalysed by methylenetetrahydrofolate dehydrogenase (NADP+) / methenyltetrahydrofolate cyclohydrolase: LK422_06295.
3. 5,10-Methenyltetrahydrofolate <=> 10-Formyltetrahydrofolate. 5,10-Methenyltetrahydrofolate + H2O <=> 10-Formyltetrahydrofolate + H+ (R01655, EC 3.5.4.9). Catalysed by methylenetetrahydrofolate dehydrogenase (NADP+) / methenyltetrahydrofolate cyclohydrolase: LK422_06295; methenyltetrahydrofolate cyclohydrolase: LK422_06290.
4. 10-Formyltetrahydrofolate => Tetrahydrofolate. Tetrahydrofolate + Formate + ATP <=> ADP + Orthophosphate + 10-Formyltetrahydrofolate (R00943, EC 6.3.4.3). Catalysed by formate--tetrahydrofolate ligase: LK422_03985, LK422_06285.

Further reactions:
* 4-Hydroxy-3-polyprenylbenzoate => 2-Polyprenylphenol. 2-Polyprenylphenol + CO2 <=> 4-Hydroxy-3-polyprenylbenzoate (R04985, EC 4.1.1.98). Catalysed by flavin prenyltransferase: LK422_11065.
* 7,8-Dihydroneopterin => 6-(Hydroxymethyl)-7,8-dihydropterin. 7,8-Dihydroneopterin <=> Glycolaldehyde + 6-(Hydroxymethyl)-7,8-dihydropterin (R03504, EC 4.1.2.25). Catalysed by dihydroneopterin aldolase / 2-amino-4-hydroxy-6-hydroxymethyldihydropteridine diphosphokinase: folK (LK422_08540).
* 6-(Hydroxymethyl)-7,8-dihydropterin => Dihydropteroate. 6-(Hydroxymethyl)-7,8-dihydropterin + 4-Aminobenzoate <=> Dihydropteroate + H2O (R03066, EC 2.5.1.15). Catalysed by dihydropteroate synthase: folP (LK422_08535).
* 6-Hydroxymethyl-7,8-dihydropterin diphosphate => Dihydropteroate. 6-Hydroxymethyl-7,8-dihydropterin diphosphate + 4-Aminobenzoate <=> Diphosphate + Dihydropteroate (R03067, EC 2.5.1.15). Catalysed by dihydropteroate synthase: folP.
* Dihydropteroate => Dihydrofolate. ATP + Dihydropteroate + L-Glutamate <=> ADP + Orthophosphate + Dihydrofolate (R02237, EC 6.3.2.12, 6.3.2.17). Catalysed by dihydrofolate synthase / folylpolyglutamate synthase: LK422_05270, LK422_13170.
* Dihydrofolate <=> Tetrahydrofolate. Tetrahydrofolate + NAD+ <=> Dihydrofolate + NADH + H+ (R00936, EC 1.5.1.3). Catalysed by dihydrofolate reductase: LK422_11775.
* Dihydrofolate <=> Tetrahydrofolate. Tetrahydrofolate + NADP+ <=> Dihydrofolate + NADPH + H+ (R00939, EC 1.5.1.3). Catalysed by dihydrofolate reductase: LK422_11775.
* UDP-glucose => UDP-glucuronate. UDP-glucose + H2O + 2 NAD+ <=> UDP-glucuronate + 2 NADH + 2 H+ (R00286, EC 1.1.1.22). Catalysed by UDPglucose 6-dehydrogenase: LK422_04895.
* D-Glucuronate => L-Gulonate. L-Gulonate + NADP+ <=> D-Glucuronate + NADPH + H+ (R01481, EC 1.1.1.2). Catalysed by alcohol dehydrogenase (NADP+): LK422_03675.
* 2-Oxo-3-hydroxy-4-phosphobutanoate <=> O-Phospho-4-hydroxy-L-threonine. O-Phospho-4-hydroxy-L-threonine + 2-Oxoglutarate <=> 2-Oxo-3-hydroxy-4-phosphobutanoate + L-Glutamate (R05085, EC 2.6.1.52). Catalysed by phosphoserine aminotransferase: serC (LK422_04705).
* Thiamine => Thiamin diphosphate. ATP + Thiamine <=> AMP + Thiamin diphosphate (R00619, EC 2.7.6.2). Catalysed by thiamine pyrophosphokinase: LK422_14390.
* Dethiobiotin => Biotin. Dethiobiotin + Sulfur donor + 2 S-Adenosyl-L-methionine + 2 e- + 2 H+ <=> Biotin + 2 L-Methionine + 2 5'-Deoxyadenosine (R01078, EC 2.8.1.6). Catalysed by biotin synthase: hydE (LK422_02660), bioB (LK422_04020).
* (2R)-3-Sulfolactate => 3-Sulfopyruvate. (2R)-3-Sulfolactate + NAD+ <=> 3-Sulfopyruvate + NADH + H+ (R07136, EC 1.1.1.337). Catalysed by L-2-hydroxycarboxylate dehydrogenase (NAD+): LK422_14620.
* GTP => (8S)-3',8-Cyclo-7,8-dihydroguanosine 5'-triphosphate. GTP + S-Adenosyl-L-methionine + Reduced acceptor <=> (8S)-3',8-Cyclo-7,8-dihydroguanosine 5'-triphosphate + 5'-Deoxyadenosine + L-Methionine + Acceptor (R09394, EC 4.1.99.22). Catalysed by GTP 3',8-cyclase: moaA (LK422_15675), moaA (LK422_16350).
* (8S)-3',8-Cyclo-7,8-dihydroguanosine 5'-triphosphate => Precursor Z. (8S)-3',8-Cyclo-7,8-dihydroguanosine 5'-triphosphate + H2O <=> Precursor Z + Diphosphate (R11372, EC 4.6.1.17). Catalysed by cyclic pyranopterin monophosphate synthase: moaC (LK422_15680).
* Molybdopterin => Adenylated molybdopterin. ATP + Molybdopterin <=> Diphosphate + Adenylated molybdopterin (R09726, EC 2.7.7.75). Catalysed by molybdopterin adenylyltransferase: LK422_15670, LK422_16345.
* 3-Aminopropanal => beta-Alanine. 3-Aminopropanal + NAD+ + H2O <=> beta-Alanine + NADH + H+ (R00904, EC 1.2.1.3). Catalysed by aldehyde dehydrogenase (NAD+): LK422_03805.
* D-Ribose 5-phosphate + D-Glyceraldehyde 3-phosphate + L-Glutamine => Pyridoxal phosphate. D-Ribose 5-phosphate + D-Glyceraldehyde 3-phosphate + L-Glutamine <=> Pyridoxal phosphate + L-Glutamate + 3 H2O + Orthophosphate (R10089, EC 4.3.3.6). Catalysed by pyridoxal 5'-phosphate synthase pdxS subunit: pdxS (LK422_03885); pyridoxal 5'-phosphate synthase pdxT subunit: pdxT (LK422_03880).
* Chorismate => 4-Amino-4-deoxychorismate. Chorismate + L-Glutamine <=> 4-Amino-4-deoxychorismate + L-Glutamate (R01716, EC 2.6.1.85). Catalysed by para-aminobenzoate synthetase component II: LK422_05520; para-aminobenzoate synthetase component I: pabB (LK422_05525).
* 4-Amino-4-deoxychorismate => 4-Aminobenzoate. 4-Amino-4-deoxychorismate <=> 4-Aminobenzoate + Pyruvate (R05553, EC 4.1.3.38). Catalysed by 4-amino-4-deoxychorismate lyase: LK422_05530.
* GTP => 7,8-Dihydroneopterin 3'-triphosphate. GTP + H2O <=> 7,8-Dihydroneopterin 3'-triphosphate + Formate (R00424, EC 3.5.4.16). Catalysed by GTP cyclohydrolase IA: folE (LK422_08525).
* 7,8-Dihydroneopterin 3'-triphosphate => 6-Pyruvoyltetrahydropterin. 7,8-Dihydroneopterin 3'-triphosphate <=> 6-Pyruvoyltetrahydropterin + Triphosphate (R04286, EC 4.2.3.12). Catalysed by 6-pyruvoyltetrahydropterin/6-carboxytetrahydropterin synthase: queD (LK422_17535).
* 4-Methyl-5-(2-phosphooxyethyl)thiazole + 4-Amino-5-hydroxymethyl-2-methylpyrimidine diphosphate => Thiamin monophosphate. 4-Amino-5-hydroxymethyl-2-methylpyrimidine diphosphate + 4-Methyl-5-(2-phosphooxyethyl)thiazole <=> Diphosphate + Thiamin monophosphate (R03223, EC 2.5.1.3). Catalysed by thiamine-phosphate pyrophosphorylase: thiE.
* Dihydrofolate <=> Folate. Dihydrofolate + NAD+ <=> Folate + NADH + H+ (R02235, EC 1.5.1.3). Catalysed by dihydrofolate reductase: LK422_11775.
* Folate => Tetrahydrofolate. Tetrahydrofolate + 2 NAD+ <=> Folate + 2 NADH + 2 H+ (R00937, EC 1.5.1.3). Catalysed by dihydrofolate reductase: LK422_11775.
* Tetrahydrofolate <=> THF-L-glutamate. ATP + Tetrahydrofolate + L-Glutamate <=> ADP + Orthophosphate + THF-L-glutamate (R00942, EC 6.3.2.17). Catalysed by dihydrofolate synthase / folylpolyglutamate synthase: LK422_05270, LK422_13170.
* Folate => Tetrahydrofolate. Tetrahydrofolate + 2 NADP+ <=> Folate + 2 NADPH + 2 H+ (R00940, EC 1.5.1.3). Catalysed by dihydrofolate reductase: LK422_11775.
* Dihydrofolate <=> Folate. Dihydrofolate + NADP+ <=> Folate + NADPH + H+ (R02236, EC 1.5.1.3). Catalysed by dihydrofolate reductase: LK422_11775.
* 4-Amino-5-hydroxymethyl-2-methylpyrimidine => 4-Amino-2-methyl-5-(phosphooxymethyl)pyrimidine. ATP + 4-Amino-5-hydroxymethyl-2-methylpyrimidine <=> ADP + 4-Amino-2-methyl-5-(phosphooxymethyl)pyrimidine (R03471, EC 2.7.1.49). Catalysed by hydroxymethylpyrimidine/phosphomethylpyrimidine kinase: thiD.
* 5-(2-Hydroxyethyl)-4-methylthiazole => 4-Methyl-5-(2-phosphooxyethyl)thiazole. ATP + 5-(2-Hydroxyethyl)-4-methylthiazole <=> ADP + 4-Methyl-5-(2-phosphooxyethyl)thiazole (R04448, EC 2.7.1.50). Catalysed by hydroxyethylthiazole kinase: LK422_15415.
* Pyridoxal <=> Pyridoxal phosphate. ATP + Pyridoxal <=> ADP + Pyridoxal phosphate (R00174, EC 2.7.1.35). Catalysed by pyridoxine kinase: LK422_09120.
* L-Methionine => S-Adenosyl-L-methionine. Orthophosphate + Diphosphate + S-Adenosyl-L-methionine <=> ATP + L-Methionine + H2O (R00177, EC 2.5.1.6). Catalysed by S-adenosylmethionine synthetase: metK (LK422_08090), metK (LK422_10710), metK (LK422_16705).
* Nicotinate => Nicotinate D-ribonucleotide. Nicotinate D-ribonucleotide + Diphosphate + ADP + Orthophosphate <=> Nicotinate + 5-Phospho-alpha-D-ribose 1-diphosphate + ATP + H2O + H+ (R01724, EC 6.3.4.21). Catalysed by nicotinate phosphoribosyltransferase: LK422_17130.
* Pyridoxine <=> Pyridoxine phosphate. ATP + Pyridoxine <=> ADP + Pyridoxine phosphate (R01909, EC 2.7.1.35). Catalysed by pyridoxine kinase: LK422_09120.
* L-Cysteine => [Enzyme]-S-sulfanylcysteine. [Enzyme]-cysteine + L-Cysteine <=> [Enzyme]-S-sulfanylcysteine + L-Alanine (R07460, EC 2.8.1.7). Catalysed by cysteine desulfurase: LK422_12280, nifS (LK422_12635).
* 7,8-Dihydrobiopterin => Tetrahydrobiopterin. Tetrahydrobiopterin + NADP+ <=> 7,8-Dihydrobiopterin + NADPH + H+ (R11765, EC 1.5.1.3). Catalysed by dihydrofolate reductase: LK422_11775.
* THF-polyglutamate <=> THF-polyglutamate. ATP + THF-polyglutamate(n) + L-Glutamate <=> ADP + Orthophosphate + THF-polyglutamate(n+1) (R04241, EC 6.3.2.17). Catalysed by dihydrofolate synthase / folylpolyglutamate synthase: LK422_05270, LK422_13170.

Modules complete in this genome:
* De novo pyrimidine biosynthesis, glutamine (+ PRPP) => UMP (M00051)
* NAD biosynthesis, aspartate => quinolinate => NAD (M00115)
* Coenzyme A biosynthesis, pantothenate => CoA (M00120)
* Pyridoxal phosphate biosynthesis, R5P + glyceraldehyde-3P + glutamine => pyridoxal-P (M00916)
